Cofactor and Prosthetic Group Biosynthesis in Rhizobium leguminosarum bv trifolii WSM2304
Subsystem of EMBL GEMs Rhizobium leguminosarum bv trifolii WSM2304, a genome-scale metabolic model of Rhizobium leguminosarum bv trifolii WSM2304. It holds 141 reactions and 118 genes.
The model file names no subsystems; reactions are grouped by the subsystem or pathway that their identifiers have in BiGG, VMH, KEGG or MetaCyc, so a group may be only a fragment of its pathway.

1. Acyl-carrier protein synthase, EC 2.7.8.7
   Apoprotein + CoA => Acyl carrier protein + H+ + Adenosine 3',5'-bisphosphate  (cytosol)
   Genes: WP_003587592.1

2. 4-amino-4-deoxychorismate synthase, EC 2.6.1.85
   Chorismate + L-Glutamine => 4-amino-4-deoxychorismate + L-Glutamate  (cytosol)
   Genes: WP_041671763.1

3. 4-aminobenzoate synthase, EC 4.1.3.38
   4-amino-4-deoxychorismate => 4-Aminobenzoate + H+ + Pyruvate  (cytosol)
   Genes: WP_012557165.1 or WP_041671763.1

4. Dihydropteroate synthase, EC 2.5.1.15
   4-Aminobenzoate + 6-hydroxymethyl-dihydropterin pyrophosphate => Dihydropteroate + Diphosphate  (cytosol)
   Genes: WP_012557834.1

5. Dihydrofolate synthase, EC 6.3.2.17
   ATP + Dihydropteroate + L-Glutamate => ADP + 7,8-Dihydrofolate + H+ + Phosphate  (cytosol)
   Genes: WP_041671601.1

6. Dihydrofolate reductase, EC 1.5.1.3
   7,8-Dihydrofolate + H+ + NADPH <=> NADP+ + 5,6,7,8-Tetrahydrofolate  (cytosol)
   Genes: WP_012558333.1

7. 1-deoxy-D-xylulose 5-phosphate synthase, EC 2.2.1.7
   Glyceraldehyde 3-phosphate + H+ + Pyruvate => CO2 + 1-deoxy-D-xylulose 5-phosphate  (cytosol)
   Genes: WP_012556786.1

8. 1-deoxy-D-xylulose reductoisomerase, EC 1.1.1.267
   1-deoxy-D-xylulose 5-phosphate + H+ + NADPH => 2-C-methyl-D-erythritol 4-phosphate + NADP+  (cytosol)
   Genes: WP_041671775.1

9. 2-C-methyl-D-erythritol 4-phosphate cytidylyltransferase, EC 2.7.7.60
   2-C-methyl-D-erythritol 4-phosphate + CTP + H+ => 4-(cytidine 5'-diphospho)-2-C-methyl-D-erythritol + Diphosphate  (cytosol)

10. 4-(cytidine 5'-diphospho)-2-C-methyl-D-erythritol kinase, EC 2.7.1.148
   4-(cytidine 5'-diphospho)-2-C-methyl-D-erythritol + ATP => 2-phospho-4-(cytidine 5'-diphospho)-2-C-methyl-D-erythritol + ADP + H+  (cytosol)
   Genes: WP_012556750.1

11. 2-C-methyl-D-erythritol 2,4-cyclodiphosphate synthase, EC 4.6.1.12
   2-phospho-4-(cytidine 5'-diphospho)-2-C-methyl-D-erythritol => 2-C-methyl-D-erythritol 2,4-cyclodiphosphate + CMP  (cytosol)
   Genes: WP_012557568.1

12. 2C-methyl-D-erythritol 2,4 cyclodiphosphate dehydratase
   2-C-methyl-D-erythritol 2,4-cyclodiphosphate + NADH => 1-hydroxy-2-methyl-2-(E)-butenyl 4-diphosphate + H2O + NAD+  (cytosol)
   Genes: WP_012559321.1

13. 1-hydroxy-2-methyl-2-(E)-butenyl 4-diphosphate reductase (dmpp), EC 1.17.1.2
   H+ + 1-hydroxy-2-methyl-2-(E)-butenyl 4-diphosphate + NADH => Dimethylallyl diphosphate + H2O + NAD+  (cytosol)
   Genes: WP_003571265.1 or WP_003588093.1

14. Dimethylallyltranstransferase, EC 2.5.1.1
   Dimethylallyl diphosphate + Isopentenyl diphosphate => Geranyl diphosphate + Diphosphate  (cytosol)
   Genes: WP_003588228.1 or WP_012559319.1

15. Geranyltranstransferase, EC 2.5.1.10
   Geranyl diphosphate + Isopentenyl diphosphate => Farnesyl diphosphate + Diphosphate  (cytosol)
   Genes: WP_003588228.1 or WP_012559319.1

16. Heme O synthase, EC 2.5.1.-
   Farnesyl diphosphate + H2O + Protoheme => Heme O + Diphosphate  (cytosol)
   Genes: WP_012556811.1

17. Octaprenyl pyrophosphate synthase, EC 2.5.1.90
   Farnesyl diphosphate + 5 Isopentenyl diphosphate => All-trans-Octaprenyl diphosphate + 5 Diphosphate  (cytosol)
   Genes: WP_003588228.1

18. 1,4-dihydroxy-2-naphthoate octaprenyltransferase
   1,4-Dihydroxy-2-naphthoate + All-trans-Octaprenyl diphosphate => 2-Demethylmenaquinone 8 + CO2 + H+ + Diphosphate  (cytosol)

19. S-adenosylmethione:2-demethylmenaquinone methyltransferase
   2-Demethylmenaquinone 8 + S-Adenosyl-L-methionine => S-Adenosyl-L-homocysteine + H+ + Menaquinone 8  (cytosol)
   Genes: WP_012559727.1 or WP_088930286.1

20. Hydroxybenzoate octaprenyltransferase, EC 2.5.1.39
   4-Hydroxybenzoate + All-trans-Octaprenyl diphosphate => 3-Octaprenyl-4-hydroxybenzoate + Diphosphate  (cytosol)
   Genes: WP_012558058.1

21. Octaprenyl-hydroxybenzoate decarboxylase, EC 4.1.1.98
   3-Octaprenyl-4-hydroxybenzoate + H+ => 2-Octaprenylphenol + CO2  (cytosol)

22. 2-Octaprenylphenol hydroxylase
   2-Octaprenylphenol + 0.5 O2 => 2-Octaprenyl-6-hydroxyphenol  (cytosol)
   Genes: WP_012559726.1

23. Undecaprenyl diphosphate synthase, EC 2.5.1, 2.5.1.31, 2.5.1.
   Farnesyl diphosphate + 8 Isopentenyl diphosphate => 8 Diphosphate + Undecaprenyl diphosphate  (cytosol)
   Genes: WP_003586675.1

24. 1-hydroxy-2-methyl-2-(E)-butenyl 4-diphosphate reductase (ipdp), EC 1.17.1.2
   H+ + 1-hydroxy-2-methyl-2-(E)-butenyl 4-diphosphate + NADH => H2O + Isopentenyl diphosphate + NAD+  (cytosol)
   Genes: WP_003571265.1 or WP_003588093.1

25. Pyridoxine 5'-phosphate synthase
   1-deoxy-D-xylulose 5-phosphate + NAD+ + O-Phospho-4-hydroxy-L-threonine => CO2 + H+ + 2 H2O + NADH + Pyridoxine 5'-phosphate + Phosphate  (cytosol)
   Genes: (WP_012557169.1 and WP_012558307.1) or (WP_012558307.1 and WP_012560070.1)

26. Pyridoxine 5'-phosphate oxidase, EC 1.4.3.5
   O2 + Pyridoxine 5'-phosphate => Hydrogen peroxide + Pyridoxal 5'-phosphate  (cytosol)
   Genes: WP_012556803.1

27. D-alanine transaminase
   D-Alanine + Pyridoxal 5'-phosphate => Pyridoxamine 5'-phosphate + Pyruvate  (cytosol)
   Genes: WP_003587436.1

28. Hypothetical enyme, EC 3.1.3.74
   H2O + Pyridoxamine 5'-phosphate => Phosphate + Pyridoxamine  (cytosol)

29. Pyridoxamine kinase, EC 2.7.1.35
   ATP + Pyridoxamine => ADP + H+ + Pyridoxamine 5'-phosphate  (cytosol)
   Genes: WP_012559373.1

30. Pyridoxamine 5'-phosphate oxidase, EC 1.4.3.5
   H2O + O2 + Pyridoxamine 5'-phosphate => Hydrogen peroxide + Ammonium + Pyridoxal 5'-phosphate  (cytosol)
   Genes: WP_012556803.1

31. Alanine transaminase
   L-Alanine + Pyridoxal 5'-phosphate => Pyridoxamine 5'-phosphate + Pyruvate  (cytosol)
   Genes: WP_003587436.1

32. Pyridoxal 5-phosphate phosphatase, EC 3.1.3.74
   H2O + Pyridoxal 5'-phosphate => Phosphate + Pyridoxal  (cytosol)
   Genes: WP_012559373.1

33. Pyridoxal kinase, EC 2.7.1.35
   ATP + Pyridoxal => ADP + H+ + Pyridoxal 5'-phosphate  (cytosol)
   Genes: WP_012559373.1

34. Pyridoxine 5-phosphate phosphatase, EC 3.1.3.74
   H2O + Pyridoxine 5'-phosphate => Phosphate + Pyridoxine  (cytosol)
   Genes: WP_012559373.1

35. Pyridoxine kinase, EC 2.7.1.35
   ATP + Pyridoxine => ADP + H+ + Pyridoxine 5'-phosphate  (cytosol)
   Genes: WP_012559373.1

36. Thiazole phosphate synthesis
   ATP + L-Cysteine + 1-deoxy-D-xylulose 5-phosphate + L-Tyrosine => 4-Methyl-5-(2-phosphoethyl)-thiazole + L-Alanine + AMP + CO2 + H+ + H2O + Diphosphate + 4-Hydroxy-benzyl alcohol  (cytosol)
   Genes: WP_012560020.1 or WP_012560022.1

37. Thiamine-phosphate diphosphorylase, EC 2.5.1.3
   2-Methyl-4-amino-5-hydroxymethylpyrimidine diphosphate + 4-Methyl-5-(2-phosphoethyl)-thiazole + H+ => Diphosphate + Thiamin monophosphate  (cytosol)
   Genes: WP_012555149.1

38. Thiamine-phosphate kinase, EC 2.7.4.16
   ATP + Thiamin monophosphate => ADP + Thiamine diphosphate  (cytosol)

39. Acidphosphatase, EC 3.1.3.2
   2 H2O + Thiamine diphosphate => H+ + 2 Phosphate + Thiamin  (cytosol)

40. Thiazole phosphate synthesis
   ATP + Dehydroglycine + 1-deoxy-D-xylulose 5-phosphate + H+ + IscS with bound sulfur + NADPH => 4-Methyl-5-(2-phosphoethyl)-thiazole + AMP + CO2 + 2 H2O + IscS sulfur acceptor protein + NADP+ + Diphosphate  (cytosol)
   Genes: WP_003589316.1 and WP_012555149.1 and WP_012557785.1 and WP_012560021.1

41. ISC Cysteine desulfuration
   L-Cysteine + IscS sulfur acceptor protein => L-Alanine + IscS with bound sulfur  (cytosol)
   Genes: WP_012557785.1

42. MoaD sulfuration (nadh, assumed)
   IscS with bound sulfur + MoaD Protein with bound AMP + NADH => AMP + IscS sulfur acceptor protein + MoaD Protein with thiocarboxylate + NAD+  (cytosol)

43. Molybdopterin synthase
   Cyclic pyranopterin monophosphate + Cu2+ + 2 MoaD Protein with thiocarboxylate => 5 H+ + 2 MoaD Protein with carboxylate + Molybdopterin  (cytosol)

44. Molybdopterin synthase sulfurylase
   ATP + H+ + MoaD Protein with carboxylate => MoaD Protein with bound AMP + Diphosphate  (cytosol)

45. Molybdopterin adenylyltransferase, EC 2.7.7.75
   ATP + H+ + Molybdopterin => Adenylated molybdopterin + Diphosphate  (cytosol)
   Genes: WP_003588231.1

46. Bis-molybdenum cofactor synthase
   Molybdenum cofactor + Adenylated molybdopterin => AMP + Bis-molybdenum cofactor + Cu2+  (cytosol)
   Genes: WP_012557725.1

47. Bis-molybdopterin guanine dinucleotide synthase (single GDP)
   Bis-molybdenum cofactor + GTP + H+ => Bis-molybdopterin mono-guanine dinucleotide + Diphosphate  (cytosol)
   Genes: WP_012557896.1 or (WP_012557896.1 and WP_012557897.1)

48. Bis-molybdopterin guanine dinucleotide synthase
   Bis-molybdopterin mono-guanine dinucleotide + GTP + H+ => Bis-molybdopterin guanine dinucleotide + Diphosphate  (cytosol)
   Genes: WP_012557896.1 or (WP_012557896.1 and WP_012557897.1)

49. Molybdenum cofactor synthase
   2 H+ + Molybdate + Adenylated molybdopterin => AMP + Cu2+ + H2O + Molybdenum cofactor  (cytosol)
   Genes: WP_012557725.1

50. Gamma-glutamylcysteine synthetase, EC 6.3.2.2
   ATP + L-Cysteine + L-Glutamate => ADP + Gamma-L-Glutamyl-L-cysteine + H+ + Phosphate  (cytosol)

51. Glutathione synthetase, EC 6.3.2.3
   ATP + Gamma-L-Glutamyl-L-cysteine + Glycine => ADP + Reduced glutathione + H+ + Phosphate  (cytosol)
   Genes: WP_012559698.1

52. Formaldehyde glutathione ligase (spontaneous), EC 4.4.1.22
   Formaldehyde + Reduced glutathione <=> Hydroxymethylglutathione  (cytosol)
   Genes: none (spontaneous)

53. Formaldehyde dehydrogenase, EC 1.1.1, 1.1.1.284
   Hydroxymethylglutathione + NAD+ <=> S-Formylglutathione + H+ + NADH  (cytosol)
   Genes: WP_012555895.1

54. S-Formylglutathione hydralase, EC 3.1.2.12
   S-Formylglutathione + H2O => Formate + Reduced glutathione + H+  (cytosol)
   Genes: WP_012555865.1

55. Glutathione oxidoreductase, EC 1.8.1.7
   Oxidized glutathione + H+ + NADPH <=> 2 Reduced glutathione + NADP+  (cytosol)
   Genes: WP_012557867.1

56. Glutamyl-tRNA synthetase, EC 6.1.1.24
   ATP + L-Glutamate + TRNA (Glu) => AMP + L-Glutamyl-tRNA(Glu) + Diphosphate  (cytosol)
   Genes: WP_012559001.1 or WP_012559116.1

57. Glutamyl-tRNA reductase, EC 1.2.1.70
   L-Glutamyl-tRNA(Glu) + H+ + NADPH => L-Glutamate 1-semialdehyde + NADP+ + TRNA (Glu)  (cytosol)

58. Glutamate-1-semialdehyde aminotransferase, EC 5.4.3.8
   L-Glutamate 1-semialdehyde <=> 5-Amino-4-oxopentanoate  (cytosol)

59. Porphobilinogen synthase, EC 4.2.1.24
   2 5-Amino-4-oxopentanoate => H+ + 2 H2O + Porphobilinogen  (cytosol)
   Genes: WP_012557209.1

60. Hydroxymethylbilane synthase, EC 4.3.1.8
   H2O + 4 Porphobilinogen => Hydroxymethylbilane + 4 Ammonium  (cytosol)

61. Uroporphyrinogen-III synthase, EC 4.2.1.75
   Hydroxymethylbilane => H2O + Uroporphyrinogen III  (cytosol)
   Genes: WP_012557962.1

62. Uroporphyrinogen methyltransferase, EC 2.1.1.107
   2 S-Adenosyl-L-methionine + Uroporphyrinogen III => 2 S-Adenosyl-L-homocysteine + Dihydrosirohydrochlorin + H+  (cytosol)
   Genes: WP_012557582.1 or WP_012557962.1

63. Sirohydrochlorin dehydrogenase (NAD), EC 1.3.1.76
   Dihydrosirohydrochlorin + NAD+ => H+ + NADH + Sirohydrochlorin  (cytosol)
   Genes: WP_012557582.1

64. Sirohydrochlorin ferrochelatase, EC 4.99.1.4
   Fe2+ + Sirohydrochlorin => 3 H+ + Siroheme  (cytosol)
   Genes: WP_012557582.1

65. Uroporphyrinogen decarboxylase (uroporphyrinogen III), EC 4.1.1.37
   4 H+ + Uroporphyrinogen III => 4 CO2 + Coproporphyrinogen III  (cytosol)
   Genes: WP_041671598.1

66. Coproporphyrinogen oxidase (O2 required), EC 1.3.3.3
   Coproporphyrinogen III + 2 H+ + O2 => 2 CO2 + 2 H2O + Protoporphyrinogen IX  (cytosol)
   Genes: WP_012558512.1

67. Protoporphyrinogen oxidase (aerobic), EC 1.3.3.4
   1.5 O2 + Protoporphyrinogen IX => 3 H2O + Protoporphyrin  (cytosol)
   Genes: WP_012559092.1 or WP_012559388.1

68. Ferrochelatase, EC 4.99.1.1
   Fe2+ + Protoporphyrin => 2 H+ + Protoheme  (cytosol)
   Genes: WP_012558914.1

69. Oxygen Independent coproporphyrinogen-III oxidase, EC 1.3.99.22
   2 S-Adenosyl-L-methionine + Coproporphyrinogen III => 2 CO2 + 2 5'-Deoxyadenosine + 2 L-Methionine + Protoporphyrinogen IX  (cytosol)
   Genes: WP_012556365.1

70. 5'-deoxyadenosine nuclosidase
   5'-Deoxyadenosine + H2O => 5'-deoxyribose + Adenine  (cytosol)
   Genes: WP_003589098.1

71. O-Phospho-4-hydroxy-L-threonine:2-oxoglutarate aminotransferase, EC 2.6.1.52
   L-Glutamate + 2-Oxo-3-hydroxy-4-phosphobutanoate <=> 2-Oxoglutarate + O-Phospho-4-hydroxy-L-threonine  (cytosol)

72. 4-Hydroxy-L-threonine synthase, EC 4.2.3.1
   H2O + O-Phospho-4-hydroxy-L-threonine => 4-Hydroxy-L-threonine + Phosphate  (cytosol)
   Genes: WP_041671316.1

73. 4-Hydroxy-L-threonine kinase, EC 2.7.1
   4-Hydroxy-L-threonine + ATP => ADP + H+ + O-Phospho-4-hydroxy-L-threonine  (cytosol)

74. S-adenosylmethione:2-demthylmenaquinole methyltransferase (menaquinone 8), EC 2.1.1.163
   2-Demethylmenaquinol 8 + S-Adenosyl-L-methionine => S-Adenosyl-L-homocysteine + H+ + Menaquinol 8  (cytosol)
   Genes: WP_012557009.1 or WP_012558388.1 or WP_012559727.1

75. 4-amino-2-methyl-5-phosphomethylpyrimidine synthetase
   5-amino-1-(5-phospho-D-ribosyl)imidazole + H2O => 4-Amino-2-methyl-5-phosphomethylpyrimidine + 2 Formate + 4 H+  (cytosol)
   Genes: WP_012560019.1

76. Phosphomethylpyrimidine kinase, EC 2.7.4.7
   4-Amino-2-methyl-5-phosphomethylpyrimidine + ATP => 2-Methyl-4-amino-5-hydroxymethylpyrimidine diphosphate + ADP  (cytosol)
   Genes: WP_012555150.1

77. 4-amino-2-methyl-5-phosphomethylpyrimidine synthetase
   5-amino-1-(5-phospho-D-ribosyl)imidazole + H2O + NAD+ => 4-Amino-2-methyl-5-phosphomethylpyrimidine + 2 Formate + 3 H+ + NADH  (cytosol)
   Genes: WP_012560019.1

78. Aspartate 1-decarboxylase, EC 4.1.1.15
   L-Aspartate + H+ => Beta-Alanine + CO2  (cytosol)
   Genes: WP_012558072.1

79. Pantothenate synthase, EC 6.3.2.1
   Beta-Alanine + ATP + (R)-Pantoate => AMP + H+ + (R)-Pantothenate + Diphosphate  (cytosol)
   Genes: WP_012555701.1

80. Pantothenate kinase, EC 2.7.1.33
   ATP + (R)-Pantothenate => D-4'-Phosphopantothenate + ADP + H+  (cytosol)
   Genes: WP_003589484.1

81. Phosphopantothenate-cysteine ligase, EC 6.3.2.5
   D-4'-Phosphopantothenate + CTP + L-Cysteine => N-((R)-4-Phosphopantothenoyl)-L-cysteine + CMP + H+ + Diphosphate  (cytosol)
   Genes: WP_012559715.1

82. Phosphopantothenoylcysteine decarboxylase, EC 4.1.1.36
   N-((R)-4-Phosphopantothenoyl)-L-cysteine + H+ => CO2 + Pantetheine 4'-phosphate  (cytosol)
   Genes: WP_012559715.1

83. Pantetheine-phosphate adenylyltransferase, EC 2.7.7.3
   ATP + H+ + Pantetheine 4'-phosphate => Dephospho-CoA + Diphosphate  (cytosol)
   Genes: WP_012557666.1

84. Dephospho-CoA kinase, EC 2.7.1.24
   ATP + Dephospho-CoA => ADP + CoA + H+  (cytosol)
   Genes: WP_012559392.1 or WP_041671490.1

85. L-aspartate oxidase, EC 1.5.99
   L-Aspartate + Fumarate => H+ + Iminoaspartate + Succinate  (cytosol)
   Genes: WP_012555392.1

86. Quinolinate synthase, EC 2.5.1.72
   Dihydroxyacetone phosphate + Iminoaspartate => 2 H2O + Phosphate + Quinolinate  (cytosol)
   Genes: WP_012555391.1

87. Nicotinate-nucleotide diphosphorylase (carboxylating), EC 2.4.2.19
   2 H+ + 5-Phospho-alpha-D-ribose 1-diphosphate + Quinolinate => CO2 + Nicotinate D-ribonucleotide + Diphosphate  (cytosol)
   Genes: WP_012555393.1

88. L-aspartate oxidase, EC 1.4.3.16
   L-Aspartate + O2 => H+ + Hydrogen peroxide + Iminoaspartate  (cytosol)
   Genes: WP_012555392.1

89. Biotin synthase, EC 2.8.1.6
   Dethiobiotin + 2 Sulfur <=> Biotin + Hydrogen sulfide  (cytosol)

90. Cyclic pyranopterin monophosphate synthase, EC 4.1.99.18
   GTP + H2O => Cyclic pyranopterin monophosphate + Diphosphate  (cytosol)

91. 3,4-Dihydroxy-2-butanone-4-phosphate synthase, EC 4.1.99.12
   D-Ribulose 5-phosphate => 3,4-dihydroxy-2-butanone 4-phosphate + Formate + H+  (cytosol)
   Genes: WP_003588124.1 or WP_012559763.1

92. Riboflavin synthase, EC 2.5.1.78
   4-(1-D-Ribitylamino)-5-aminouracil + 3,4-dihydroxy-2-butanone 4-phosphate => 6,7-Dimethyl-8-(1-D-ribityl)lumazine + 2 H2O + Phosphate  (cytosol)
   Genes: WP_012557282.1

93. Riboflavin synthase, EC 2.5.1.9
   2 6,7-Dimethyl-8-(1-D-ribityl)lumazine => 4-(1-D-Ribitylamino)-5-aminouracil + Riboflavin  (cytosol)
   Genes: WP_003587434.1 or WP_012557282.1

94. Riboflavin kinase, EC 2.7.1.26
   ATP + Riboflavin => ADP + FMN + H+  (cytosol)
   Genes: WP_012556715.1

95. FMN adenylyltransferase, EC 2.7.7.2
   ATP + FMN + H+ => FAD + Diphosphate  (cytosol)
   Genes: WP_012556715.1

96. FMN reductase, EC 1.5.1.42
   FMN + H+ + NADH => Reduced FMN + NAD+  (cytosol)
   Genes: WP_012556237.1 or WP_012556319.1 or WP_012556722.1

97. FMN reductase, EC 1.5.1.39
   FMN + H+ + NADPH => Reduced FMN + NADP+  (cytosol)
   Genes: WP_012556237.1 or WP_012556319.1 or WP_012559764.1

98. Erythrose 4-phosphate dehydrogenase, EC 1.2.1.72
   D-Erythrose 4-phosphate + H2O + NAD+ <=> 4-Phospho-D-erythronate + 2 H+ + NADH  (cytosol)
   Genes: WP_003590295.1

99. Erythronate 4-phosphate (4per) dehydrogenase, EC 1.1.1.290
   4-Phospho-D-erythronate + NAD+ <=> H+ + NADH + 2-Oxo-3-hydroxy-4-phosphobutanoate  (cytosol)

100. FAD reductase, EC 1.5.1.45
   FAD + H+ + NADH => FADH2 + NAD+  (cytosol)
   Genes: WP_012555148.1 or WP_012559765.1

101. GDP diphosphokinase, EC 2.7.6.5
   ATP + GDP => AMP + H+ + Guanosine 3',5'-bis(diphosphate)  (cytosol)
   Genes: WP_012557118.1

102. Guanosine-3',5'-bis(diphosphate) 3'-diphosphatase, EC 3.1.7.2
   H2O + Guanosine 3',5'-bis(diphosphate) => GDP + Diphosphate  (cytosol)

103. Glutathione hydralase (periplasmic), EC 3.4.19, 3.4.19.13
   Reduced glutathione + H2O => Cys-Gly + L-Glutamate  (periplasm)
   Genes: WP_012558896.1

104. GTP cyclohydrolase I, EC 3.5.4.16
   GTP + H2O => 2-Amino-4-hydroxy-6-(erythro-1,2,3-trihydroxypropyl)dihydropteridine triphosphate + Formate + H+  (cytosol)
   Genes: WP_003581211.1 or WP_012557748.1

105. Dihydroneopterin triphosphate pyrophosphatase, EC 3.6.1.67
   2-Amino-4-hydroxy-6-(erythro-1,2,3-trihydroxypropyl)dihydropteridine triphosphate + H2O => Dihydroneopterin monophosphate + H+ + Diphosphate  (cytosol)
   Genes: WP_003589588.1 or WP_003590017.1 or WP_012555946.1 or WP_012558002.1 or WP_012558449.1

106. Dihydroneopterin monophosphate dephosphorylase, EC 3.6.1.-
   Dihydroneopterin monophosphate + H2O => Dihydroneopterin + Phosphate  (cytosol)
   Genes: WP_003589588.1 or WP_012555946.1 or WP_012557793.1 or WP_012558449.1

107. Dihydroneopterin aldolase reversible, EC 4.1.2.25
   Dihydroneopterin <=> 6-hydroxymethyl dihydropterin + Glycolaldehyde  (cytosol)
   Genes: WP_003586182.1

108. 6-hydroxymethyl-dihydropterin pyrophosphokinase, EC 2.7.6.3
   6-hydroxymethyl dihydropterin + ATP => 6-hydroxymethyl-dihydropterin pyrophosphate + AMP + H+  (cytosol)
   Genes: WP_012557833.1

109. GTP cyclohydrolase II (25drapp), EC 3.5.4.25
   GTP + 3 H2O => 2,5-Diamino-6-(ribosylamino)-4-(3H)-pyrimidinone 5'-phosphate + Formate + 2 H+ + Diphosphate  (cytosol)
   Genes: WP_003588124.1

110. Diaminohydroxyphosphoribosylaminopryrimidine deaminase (25drapp), EC 3.5.4.26
   2,5-Diamino-6-(ribosylamino)-4-(3H)-pyrimidinone 5'-phosphate + H+ + H2O => 5-Amino-6-(5'-phosphoribosylamino)uracil + Ammonium  (cytosol)
   Genes: WP_012557273.1

111. 5-amino-6-(5-phosphoribosylamino)uracil reductase, EC 1.1.1.193
   5-Amino-6-(5'-phosphoribosylamino)uracil + H+ + NADPH => 5-Amino-6-(5'-phosphoribitylamino)uracil + NADP+  (cytosol)
   Genes: WP_012557273.1

112. Pyrimidine phosphatase, EC 3.1.3.-
   5-Amino-6-(5'-phosphoribitylamino)uracil + H2O => 4-(1-D-Ribitylamino)-5-aminouracil + Phosphate  (cytosol)

113. GTP diphosphokinase, EC 2.7.6.5
   ATP + GTP => AMP + Guanosine 3'-diphosphate 5'-triphosphate + H+  (cytosol)
   Genes: WP_012557118.1

114. Guanosine 3'-diphosphate 5'-triphosphate 3'-diphosphatase, EC 3.1.7.2
   Guanosine 3'-diphosphate 5'-triphosphate + H2O => GTP + Diphosphate  (cytosol)

115. Hydroxyethylthiazole kinase, EC 2.7.1.50
   4-Methyl-5-(2-hydroxyethyl)-thiazole + ATP => 4-Methyl-5-(2-phosphoethyl)-thiazole + ADP + H+  (cytosol)
   Genes: WP_012555148.1

116. Hydroxymethylpyrimidine kinase (ATP), EC 2.7.1.49
   4-Amino-5-hydroxymethyl-2-methylpyrimidine + ATP => 4-Amino-2-methyl-5-phosphomethylpyrimidine + ADP + H+  (cytosol)
   Genes: WP_012555150.1 or WP_012559373.1

117. Isochorismate synthase, EC 5.4.4.2
   Chorismate <=> Isochorismate  (cytosol)

118. Lipoyl(octanoyl) transferase
   H+ + Octanoyl-ACP (n-C8:0ACP) => Acyl carrier protein + Octanoate (protein bound)  (cytosol)
   Genes: WP_012557764.1

119. Lipoate synthase
   [4Fe-4S] iron-sulfur cluster + 2 S-Adenosyl-L-methionine + H+ + NAD+ + Octanoate (protein bound) => [2Fe-2S] iron-sulfur cluster + 2 5'-Deoxyadenosine + 2 Fe2+ + Lipoate (protein bound) + 2 L-Methionine + NADH  (cytosol)
   Genes: WP_003586642.1

120. Biotin synthase
   [2Fe-2S] iron-sulfur cluster + S-Adenosyl-L-methionine + Dethiobiotin => [2Fe-1S] desulfurated iron-sulfur cluster + Biotin + 5'-Deoxyadenosine + H+ + L-Methionine  (cytosol)

121. SUF [2Fe-2S] regeneration
   [2Fe-1S] desulfurated iron-sulfur cluster + ATP + H2O + SufBCD scaffold complex + SufSE with bound sulfur => ADP + 5 H+ + Phosphate + SufBCD with bound [2Fe-2S] cluster + SufSE sulfur acceptor complex  (cytosol)
   Genes: WP_003587751.1 and WP_012557782.1 and WP_012557783.1 and WP_012557784.1 and WP_037073856.1

122. SUF [2Fe-2S] Synthesis II
   ATP + FADH2 + 2 Fe2+ + H2O + SufBCD with bound [2Fe-2S] cluster + 2 SufSE with bound sulfur => ADP + FAD + 7 H+ + Phosphate + SufBCD with two bound [2Fe-2S] clusters + 2 SufSE sulfur acceptor complex  (cytosol)

123. SUF [4Fe-4S] Reduction
   FADH2 + 2 H+ + SufBCD with two bound [2Fe-2S] clusters => FAD + SufBCD with bound [4Fe-4S] cluster  (cytosol)
   Genes: WP_012557783.1 and WP_012557784.1 and WP_037073856.1

124. SUF [4Fe-4S] Transfer
   4 H+ + SufBCD with bound [4Fe-4S] cluster => [4Fe-4S] iron-sulfur cluster + SufBCD scaffold complex  (cytosol)
   Genes: WP_003586280.1 and WP_012557783.1 and WP_012557784.1 and WP_037073856.1

125. SUF Cysteine desulfuration
   L-Cysteine + SufSE sulfur acceptor complex => L-Alanine + SufSE with bound sulfur  (cytosol)
   Genes: WP_003587751.1 and WP_012557782.1

126. SUF [2Fe-2S] Transfer
   4 H+ + SufBCD with bound [2Fe-2S] cluster => [2Fe-2S] iron-sulfur cluster + SufBCD scaffold complex  (cytosol)
   Genes: WP_003586280.1 and WP_012557783.1 and WP_012557784.1 and WP_037073856.1

127. 3-methyl-2-oxobutanoate hydroxymethyltransferase, EC 2.1.2.11
   3-Methyl-2-oxobutanoate + H2O + 5,10-Methylenetetrahydrofolate => 2-Dehydropantoate + 5,6,7,8-Tetrahydrofolate  (cytosol)
   Genes: WP_003592051.1

128. 2-dehydropantoate 2-reductase, EC 1.1.1.169
   2-Dehydropantoate + H+ + NADPH => NADP+ + (R)-Pantoate  (cytosol)
   Genes: WP_003593524.1

129. NAD diphosphatase, EC 3.6.1.9
   H2O + NAD+ => AMP + 2 H+ + NMN  (cytosol)
   Genes: WP_003589331.1 or WP_012558361.1

130. Nicotinamide-nucleotide adenylyltransferase, EC 2.7.7.18
   ATP + H+ + NMN => NAD+ + Diphosphate  (cytosol)
   Genes: WP_049778307.1

131. NAD kinase, EC 2.7.1.23
   ATP + NAD+ => ADP + H+ + NADP+  (cytosol)
   Genes: WP_003587218.1

132. NAD synthase (nh3), EC 6.3.1.5
   ATP + Deamino-NAD+ + Ammonium => AMP + H+ + NAD+ + Diphosphate  (cytosol)
   Genes: WP_012557003.1 or WP_012557861.1

133. Nmn hydrolysis, EC 3.1.3.5
   H2O + NMN => Phosphate + N Ribosylnicotinamide C11H15N2O5  (extracellular space)
   Genes: WP_012559065.1

134. Nicotinamidase, EC 3.5.1.19
   H2O + Nicotinamide => Nicotinate + Ammonium  (cytosol)
   Genes: WP_003591771.1 or WP_012555557.1 or WP_012558350.1

135. Nicotinic acid mononucleotide pyrophosphorylase, EC 6.3.4.21
   ATP + H2O + Nicotinate + 5-Phospho-alpha-D-ribose 1-diphosphate => ADP + Nicotinate D-ribonucleotide + Phosphate + Diphosphate  (cytosol)
   Genes: WP_003589251.1

136. Ribosylnicotinamide kinase, EC 2.7.1.22
   ATP + N Ribosylnicotinamide C11H15N2O5 => ADP + H+ + NMN  (cytosol)
   Genes: WP_012558552.1

137. O-succinylbenzoate-CoA synthase, EC 4.2.1.113
   2-Succinyl-6-hydroxy-2,4-cyclohexadiene-1-carboxylate => H2O + O-Succinylbenzoate  (cytosol)
   Genes: WP_012559909.1

138. O-succinylbenzoate-CoA ligase, EC 6.2.1.26
   ATP + CoA + O-Succinylbenzoate => AMP + Diphosphate + O-Succinylbenzoyl-CoA  (cytosol)
   Genes: WP_012559735.1

139. 1,4-dihydroxy-2-napthoyl-CoA synthase
   H+ + O-Succinylbenzoyl-CoA => 1,4-dihydroxy-2-napthoyl-CoA + H2O  (cytosol)

140. 1,4-dihydroxy-2-napthoyl-CoA thioesterase
   1,4-dihydroxy-2-napthoyl-CoA + H2O => CoA + 1,4-Dihydroxy-2-naphthoate + H+  (cytosol)
   Genes: WP_012558842.1

141. Tyrosine lyase, EC 4.1.99.19
   S-Adenosyl-L-methionine + NADPH + L-Tyrosine => P-Cresol + 5'-Deoxyadenosine + Dehydroglycine + H+ + L-Methionine + NADP+  (cytosol)
   Genes: WP_012560022.1